Nicotinate and nicotinamide metabolism in Buchnera aphidicola str. Ua (Uroleucon ambrosiae)
Subsystem of Path2Models BMID000000140627, a genome-scale metabolic model of Buchnera aphidicola str. Ua (Uroleucon ambrosiae). It holds 9 reactions and 8 genes.
The model assigns no subsystems; reactions are grouped by the KEGG pathway of their KEGG reaction, so a group may be only a fragment of its pathway. Arrows are two-way because the pipeline did not curate directions.

1. Nicotinate D-ribonucleoside:orthophosphate ribosyltransferase, EC 2.4.2.1
   H(+) + nicotinate + alpha-D-ribose 1-phosphate(2-) <-> beta-D-ribosylnicotinate + phosphate  (intracellular)
   Genes: BUAMB_515

2. Nicotinate D-ribonucleotide:diphosphate phosphoribosyltransferase, EC 2.4.2.11
   H(+) + nicotinate + 5-phosphoribosyl diphosphate <-> diphosphate(3-) + nicotinate beta-D-ribonucleotide  (intracellular)
   Genes: BUAMB_340 or MetaCyc_BU361_MONOMER

3. ATP:nicotinamide-nucleotide adenylyltransferase, EC 2.7.7.1, 2.7.7.18
   H(+) + nicotinate beta-D-ribonucleotide + ATP <-> diphosphate(3-) + deamido-NAD(2-)  (intracellular)
   Genes: BUAMB_421 or MetaCyc_BU446_MONOMER

4. deamido-NAD+:ammonia ligase (AMP-forming), EC 6.3.1.5, 6.3.5.1
   H(+) + diphosphate(3-) + AMP + NAD(+) <-> NH4(+) + ATP + deamido-NAD(2-)  (intracellular)
   Genes: BUAMB_162

5. Deamido-NAD+:L-glutamine amido-ligase (AMP-forming), EC 6.3.1.5, 6.3.5.1
   H2O + ATP + deamido-NAD(2-) + L-glutamine zwitterion <-> H(+) + diphosphate(3-) + AMP + NAD(+) + L-glutamate  (intracellular)
   Genes: BUAMB_162 or MetaCyc_BU174_MONOMER

6. ATP:nicotinamide-nucleotide adenylyltransferase, EC 2.7.7.1, 2.7.7.18
   H(+) + ATP + beta-nicotinamide D-ribonucleotide <-> diphosphate(3-) + NAD(+)  (intracellular)
   Genes: BUAMB_421

7. ATP:NAD+ 2'-phosphotransferase, EC 2.7.1.23
   H(+) + NADP(+) + ADP <-> ATP + NAD(+)  (intracellular)
   Genes: BUAMB_173

8. NADPH:NAD+ oxidoreductase, EC 1.6.1.1, 1.6.1.2
   NADPH + NAD(+) <-> NADH(2-) + NADP(+)  (intracellular)
   Genes: BUAMB_173

9. N-Ribosylnicotinamide:orthophosphate ribosyltransferase, EC 2.4.2.1
   H(+) + nicotinamide + alpha-D-ribose 1-phosphate(2-) <-> beta-nicotinamide D-riboside + phosphate  (intracellular)
   Genes: BUAMB_515